One subsystem of C_symbiosum (DriesClose/Validation-PaRMMoSaHN), a genome-scale metabolic model of an organism or community that the file does not name: 8 reactions and 7 genes.

1. citrate hydroxymutase, EC 4.2.1.3, 4.2.1.4
   Citrate <=> Isocitrate  (cytosol)
   Genes: NOEMGP_00490 or NOEMGP_01900

2. isocitrate hydro-lyase (cis-aconitate-forming), EC 4.2.1.3, 4.2.1.4
   Isocitrate <=> H2O + cis-Aconitate  (cytosol)
   Genes: NOEMGP_00490 or NOEMGP_01900

3. citrate hydro-lyase (cis-aconitate-forming), EC 4.2.1.3, 4.2.1.4
   Citrate <=> H2O + cis-Aconitate  (cytosol)
   Genes: NOEMGP_00490 or NOEMGP_01900

4. isocitrate hydro-lyase (cis-aconitate-forming), EC 4.2.1.3, 4.2.1.4
   D-threo-Isocitric acid <=> H2O + cis-Aconitate  (cytosol)
   Genes: NOEMGP_00490 or NOEMGP_01900

5. isocitrate hydro-lyase (cis-aconitate-forming), EC 4.2.1.3, 4.2.1.4
   D-erythro-Isocitric acid <=> H2O + cis-Aconitate  (cytosol)
   Genes: NOEMGP_00490 or NOEMGP_01900

6. citrate hydroxymutase, EC 4.2.1.3, 4.2.1.4
   Citrate <=> D-threo-Isocitric acid  (cytosol)
   Genes: NOEMGP_00490 or NOEMGP_01900

7. citrate hydroxymutase, EC 4.2.1.3, 4.2.1.4
   Citrate <=> D-erythro-Isocitric acid  (cytosol)
   Genes: NOEMGP_00490 or NOEMGP_01900

8. RXN-8807, EC 2.8.3.18
   Acetyl-CoA + Succinate <=> Acetate + Succinyl-CoA  (cytosol)
   Genes: NOEMGP_09485 or NOEMGP_10710 or NOEMGP_16735 or NOEMGP_20165 or NOEMGP_21960

Genes: NOEMGP_00490, NOEMGP_01900, NOEMGP_09485, NOEMGP_10710, NOEMGP_16735, NOEMGP_20165, NOEMGP_21960

Subsystem: TCA cycle VII (acetate-producers)